Galacturonate degradation in an organism or community that the file does not name
Subsystem of A. niger genome-scale model (opencobra/cobratoolbox), a genome-scale metabolic model of an organism or community that the file does not name. It holds 3 reactions.

- ATP + D-Galacturonate ⇌ ADP + 1-phospho-alpha-D-glucuronate in the cytoplasm. Galacturonokinase (EC 2.7.1.44), no gene assigned.
- 1-phospho-alpha-D-glucuronate + UTP ⇌ Pyrophosphate + UDP-galacturonate in the cytoplasm. Galacturonate-1-phosphate uridylyl transferase, no gene assigned.
- 2 NADH + UDP-galacturonate ⇌ H2O + 2 NAD(+) + UDP-galactose in the cytoplasm. UDP-D-galactose dehydrogenase (EC 1.1.1.-), no gene assigned.